Biosynthesis of unsaturated fatty acids in Pseudomonas syringae pv. syringae (strain B728a)
Subsystem of Path2Models BMID000000140714, a genome-scale metabolic model of Pseudomonas syringae pv. syringae (strain B728a). It holds 25 reactions and 23 genes.
The model assigns no subsystems; reactions are grouped by the KEGG pathway of their KEGG reaction, so a group may be only a fragment of its pathway. Arrows are two-way because the pipeline did not curate directions.

1. R07765, EC 1.3.1.93
   H(+) + NADH(2-) + (2E)-Octadecenoyl-[acp] ⇌ Octadecanoyl-[acyl-carrier protein] + NAD(+)  (intracellular)
   Genes: Psyr_1754

2. R07764, EC 4.2.1.134
   H2O + (2E)-Octadecenoyl-[acp] ⇌ 3-Hydroxyoctadecanoyl-[acp]  (intracellular)
   Genes: Psyr_1354

3. R07763, EC 1.1.1.100
   H(+) + 3-Oxostearoyl-[acp] + NADPH ⇌ 3-Hydroxyoctadecanoyl-[acp] + NADP(+)  (intracellular)
   Genes: Psyr_0423 or Psyr_0644 or Psyr_1647 or Psyr_1892 or Psyr_3542 or Psyr_4075

4. R07759, EC 1.1.1.-, 1.1.1.211, 1.1.1.330
   H(+) + 3-oxooctadecanoyl-CoA(4-) + NADPH ⇌ 3-hydroxyoctadecanoyl-CoA(4-) + NADP(+)  (intracellular)
   Genes: Psyr_0423 or Psyr_0644 or Psyr_1647 or Psyr_1892 or Psyr_3542 or Psyr_4075

5. R07760, EC 4.2.1.-, 4.2.1.134, 4.2.1.17, 4.2.1.74
   H2O + trans-2-octadecenoyl-CoA(4-) ⇌ 3-hydroxyoctadecanoyl-CoA(4-)  (intracellular)

6. R07762, EC 2.3.1.179, 2.3.1.199, 2.3.1.41
   CO(2) + 3-Oxostearoyl-[acp] + holo-[acyl-carrier protein] ⇌ carboxyacetyl-[acyl-carrier protein] + palmitoyl-[acyl-carrier protein]  (intracellular)
   Genes: Psyr_0422 or Psyr_1649 or Psyr_0425 or Psyr_2019

7. R07951, EC 4.2.1.-
   H2O + (2E,6Z,9Z,12Z,15Z,18Z)-Tetracosahexa-2,6,9,12,15,18-enoyl-CoA ⇌ (6Z,9Z,12Z,15Z,18Z)-3-Hydroxytetracosapenta-6,9,12,15,18-enoyl-CoA  (intracellular)
   Genes: Psyr_3290

8. R08273, EC 3.1.2.-
   H2O + (13Z,16Z)-Docosadi-13,16-enoyl-CoA ⇌ 2 H(+) + CoA + 13,16-Docosadienoic acid  (intracellular)
   Genes: Psyr_5069

9. Palmitoyl-CoA hydrolase, EC 3.1.2.2, 3.1.2.22
   H2O + palmitoyl-CoA ⇌ H(+) + palmitate + CoA  (intracellular)
   Genes: Psyr_5043 or Psyr_4293 or Psyr_2068 or Psyr_3834 or Psyr_3836

10. Stearoyl-CoA hydrolase, EC 3.1.2.2, 3.1.2.20
   H2O + stearoyl-CoA(4-) ⇌ H(+) + CoA + stearate  (intracellular)
   Genes: Psyr_4293 or Psyr_2068

11. R08188, EC 3.1.2.-
   H(+) + CoA + nervonate ⇌ (Z)-15-tetracosenoyl-CoA + H2O  (intracellular)
   Genes: Psyr_5069

12. R08187, EC 3.1.2.-
   H(+) + erucate + CoA ⇌ (13Z)-docos-13-enoyl-CoA + H2O  (intracellular)
   Genes: Psyr_5069

13. R08186, EC 3.1.2.-
   H(+) + CoA + gondoate ⇌ (11Z)-eicos-11-enoyl-CoA + H2O  (intracellular)
   Genes: Psyr_5069

14. R08185, EC 3.1.2.-
   H(+) + CoA + lignocerate ⇌ tetracosanoyl-CoA + H2O  (intracellular)
   Genes: Psyr_5069

15. R08184, EC 3.1.2.-
   H(+) + CoA + behenate ⇌ behenoyl-CoA + H2O  (intracellular)
   Genes: Psyr_5069

16. R08191, EC 3.1.2.-
   H2O + (7Z,10Z,13Z,16Z)-Docosatetraenoyl-CoA ⇌ 2 H(+) + CoA + adrenic acid  (intracellular)
   Genes: Psyr_5069

17. R08190, EC 3.1.2.-
   H2O + (11Z,14Z)-icosa-11,14-dienoyl-CoA ⇌ H(+) + eicosadienoate + CoA  (intracellular)
   Genes: Psyr_5069

18. R08189, EC 3.1.2.-
   H2O + (7Z,10Z,13Z,16Z,19Z)-Docosapentaenoyl-CoA ⇌ 2 H(+) + CoA + all-cis-7,10,13,16,19-docosapentaenoate  (intracellular)
   Genes: Psyr_5069

19. R08192, EC 3.1.2.-
   H2O + eicosatrienoyl-CoA ⇌ H(+) + CoA + eicosatrienoate  (intracellular)
   Genes: Psyr_5069

20. R07935, EC 4.2.1.-, 4.2.1.74
   H2O + (2E,6Z,9Z,12Z,15Z,18Z,21Z)-Tetracosahepta-2,6,9,12,15,18,21-enoyl- CoA ⇌ (6Z,9Z,12Z,15Z,18Z,21Z)-3-Hydroxytetracosahexa-6,9,12,15,18,21- enoyl-CoA  (intracellular)
   Genes: Psyr_3290

21. R08182, EC 3.1.2.2
   H(+) + CoA + all-cis-icosa-8,11,14-trienoate ⇌ dihomo γ-linolenoyl-CoA + H2O  (intracellular)
   Genes: MetaCyc_GJ94_4358_MONOMER

22. Icosanoyl-CoA hydrolase, EC 3.1.2.2
   H(+) + CoA + arachidate ⇌ icosanoyl-CoA(4-) + H2O  (intracellular)
   Genes: MetaCyc_GJ94_4358_MONOMER

23. R08179, EC 3.1.2.2
   H(+) + CoA + all-cis-5,8,11,14,17-icosapentaenoate ⇌ eicosapentaenoyl-CoA + H2O  (intracellular)
   Genes: MetaCyc_GJ94_4358_MONOMER

24. steroyl-CoA,hydrogen-donor:oxygen oxidoreductase, EC 1.14.19.1
   2 H(+) + 2 ferrocytochrome b5 + stearoyl-CoA(4-) + dioxygen ⇌ 2 ferricytochrome b5 + 2 H2O + oleoyl-CoA(4-)  (intracellular)
   Genes: MetaCyc_GJ94_87_MONOMER or MetaCyc_GJ94_1733_MONOMER or MetaCyc_GJ94_2596_MONOMER

25. Oleoyl-CoA hydrolase, EC 3.1.2.-, 3.1.2.2, 3.1.2.20
   H2O + oleoyl-CoA(4-) ⇌ H(+) + CoA + oleate  (intracellular)
   Genes: Psyr_4293 or Psyr_2068

Genes: Psyr_1754, Psyr_1354, Psyr_0422, Psyr_1649, Psyr_0425, Psyr_2019, Psyr_0423, Psyr_0644, Psyr_1647, Psyr_1892, Psyr_3542, Psyr_4075, Psyr_3290, Psyr_5069, Psyr_5043, Psyr_4293, Psyr_2068, Psyr_3834, Psyr_3836, MetaCyc_GJ94_4358_MONOMER, MetaCyc_GJ94_87_MONOMER, MetaCyc_GJ94_1733_MONOMER, MetaCyc_GJ94_2596_MONOMER